Pathway: Arginine biosynthesis - Porphyrobacter sp. CACIAM 03H1
KEGG pathway porc00220
Organism: Porphyrobacter sp. CACIAM 03H1 (Prokaryotes > Bacteria > Alphaproteobacteria > Porphyrobacter)
Derived from the reference map by orthology, which does not show that the pathway is active here.
Only part of this genome's gene assignments is listed here.
Class: Metabolism > Amino acid metabolism

## Arginine biosynthesis, ornithine => arginine (module M00844, complete in this genome)
(1) Carbamoyl phosphate + L-Ornithine => L-Citrulline. Carbamoyl phosphate + L-Ornithine <=> Orthophosphate + L-Citrulline (R01398, EC 2.1.3.3). Catalysed by ornithine carbamoyltransferase: argF (CBR61_01025).
(2) L-Citrulline + L-Aspartate => N-(L-Arginino)succinate. ATP + L-Citrulline + L-Aspartate <=> AMP + Diphosphate + N-(L-Arginino)succinate (R01954, EC 6.3.4.5). Catalysed by argininosuccinate synthase: CBR61_12210.
(3) N-(L-Arginino)succinate => L-Arginine + Fumarate. N-(L-Arginino)succinate <=> Fumarate + L-Arginine (R01086, EC 4.3.2.1). Catalysed by argininosuccinate lyase: argH (CBR61_06940).

## Ornithine-ammonia cycle (module M00978, partly present)
(1) Ammonia => L-Glutamine. ATP + L-Glutamate + Ammonia <=> ADP + Orthophosphate + L-Glutamine (R00253, EC 6.3.1.2). Catalysed by glutamine synthetase: glnA (CBR61_06425).
(2) L-Glutamine => Carbamoyl phosphate. 2 ATP + L-Glutamine + HCO3- + H2O <=> 2 ADP + Orthophosphate + L-Glutamate + Carbamoyl phosphate (R00575, EC 6.3.5.5). Catalysed by carbamoyl-phosphate synthase large subunit: CBR61_10195.
(3) Carbamoyl phosphate => L-Citrulline. Reaction R01398 (argF), as in step 1 of module M00844.
(4) L-Citrulline => N-(L-Arginino)succinate. Reaction R01954 (CBR61_12210), as in step 2 of module M00844.
(5) N-(L-Arginino)succinate => L-Arginine. Reaction R01086 (argH), as in step 3 of module M00844.
(6) L-Arginine => CO2 + Ammonia. Reaction R13308.

## Further reactions
  N-Acetyl-L-glutamate => N-Acetyl-L-glutamate 5-phosphate. ATP + N-Acetyl-L-glutamate <=> ADP + N-Acetyl-L-glutamate 5-phosphate (R02649, EC 2.7.2.8). Catalysed by acetylglutamate kinase: argB (CBR61_03520).
  N-Acetyl-L-glutamate 5-phosphate => N-Acetyl-L-glutamate 5-semialdehyde. N-Acetyl-L-glutamate 5-semialdehyde + Orthophosphate + NADP+ <=> N-Acetyl-L-glutamate 5-phosphate + NADPH + H+ (R03443, EC 1.2.1.38). Catalysed by N-acetyl-gamma-glutamyl-phosphate reductase: argC (CBR61_06435).
  L-Glutamate <=> Ammonia. L-Glutamate + NAD+ + H2O <=> 2-Oxoglutarate + Ammonia + NADH + H+ (R00243, EC 1.4.1.2). Catalysed by glutamate dehydrogenase: CBR61_02330.
  L-Glutamine => Ammonia. L-Glutamine + H2O <=> L-Glutamate + Ammonia (R00256, EC 6.3.5.5). Catalysed by carbamoyl-phosphate synthase large subunit: CBR61_10195.
  Urea-1-carboxylate => CO2. Urea-1-carboxylate + H2O <=> 2 CO2 + 2 Ammonia (R00005, EC 3.5.1.54). Catalysed by allophanate hydrolase: atzF (CBR61_13865).

## Modules complete in this genome
  Ornithine biosynthesis, glutamate => ornithine (M00028)
  Arginine biosynthesis, ornithine => arginine (M00844)
